Folate biosynthesis in an organism or community that the file does not name
Subsystem of SRR9206397.asm1 (Gibbons-Lab/2021_microbiome_course_data), a genome-scale metabolic model of an organism or community that the file does not name. It holds 6 reactions and 4 genes.
The model file names no subsystems; reactions are grouped by the subsystem or pathway that their identifiers have in BiGG, VMH, KEGG or MetaCyc, so a group may be only a fragment of its pathway.

1. DACL
   4-aminobenzoate-glutamate + H2O + H+ <-> 4-Aminobenzoate + D-Glutamate  (cytosol)

2. Dihydropteroate synthase
   2 Amino 4 hydroxy 6 hydroxymethyl 7 8 dihydropteridine + 4-Aminobenzoate -> Dihydropteroate + H2O  (cytosol)
   Genes: k141_49_10

3. Dihydrofolate:NAD+ oxidoreductase, EC 1.5.1.3
   Folate + H+ + NADH -> 7,8-Dihydrofolate + NAD+  (cytosol)
   Genes: k141_75_34

4. Dihydroneopterin aldolase
   Dihydroneopterin -> 2 Amino 4 hydroxy 6 hydroxymethyl 7 8 dihydropteridine + Glycolaldehyde  (cytosol)
   Genes: k141_1_10 or k141_63_41

5. 5,6,7,8-Tetrahydrofolate:NAD+ oxidoreductase, EC 1.5.1.3
   Folate + 2 H+ + 2 NADH -> 2 NAD+ + 5,6,7,8-Tetrahydrofolate  (cytosol)
   Genes: k141_75_34

6. 5,6,7,8-Tetrahydrofolate:NADP+ oxidoreductase, EC 1.5.1.3
   Folate + 2 H+ + 2 NADPH -> 2 NADP+ + 5,6,7,8-Tetrahydrofolate  (cytosol)
   Genes: k141_75_34